Gut microbiome atlas model msp_0738, a genome-scale metabolic model of Prevotella sp. UBA2874 (metagenomic species pangenome msp_0738): subsystems with one or two reactions
The model file names no subsystems; reactions are grouped by the subsystem or pathway that their identifiers have in BiGG, VMH, KEGG or MetaCyc, so a group may be only a fragment of its pathway.

1. Pyrophosphate phosphohydrolase, EC 3.6.1.1
   H2O + PPi => 2 Phosphate + 2 H+  (cytosol)
Subsystem: (aminomethyl)phosphonate degradation

1. pyruvate:NAD+ 2-oxidoreductase (CoA-acetylating), EC 1.2.4.1, 1.8.1.4, 2.3.1.12, 1.2.1.51
   NAD + CoA + Pyruvate => NADH + CO2 + Acetyl-CoA  (cytosol)
Subsystem: pyruvate fermentation to acetate and lactate I

1. Acetyl-CoA:orthophosphate acetyltransferase, EC 2.3.1.8
   Phosphate + Acetyl-CoA + H+ <=> CoA + Acetylphosphate  (cytosol)
2. ATP:acetate phosphotransferase, EC 2.7.2.1, 2.7.2.15
   ADP + Acetylphosphate => ATP + Acetate + H+  (cytosol)
Subsystem: Taurine and hypotaurine metabolism

1. Superoxide:superoxide oxidoreductase, EC 1.15.1.1
   2 O2- => O2 + H2O2  (cytosol)
Subsystem: superoxide radicals degradation

1. D-Glucose-1-phosphate phosphohydrolase, EC 3.1.3.10
   H2O + Glucose-1-phosphate => Phosphate + D-Glucose + H+  (cytosol)
Subsystem: glucose and glucose-1-phosphate degradation

1. L-Alanine racemase, EC 5.1.1.1
   L-Alanine <=> D-Alanine  (cytosol)
2. D-AlanineD-Alanine ligase (ADP-forming), EC 6.3.2.4
   ATP + 2 D-Alanine => ADP + Phosphate + H+ + Ala-Ala  (cytosol)
Subsystem: D-Alanine metabolism

1. (S)-3-Hydroxy-3-methylglutaryl-CoA acetoacetate-lyase, EC 4.1.3.4
   HMG-CoA <=> Acetyl-CoA + Acetoacetate  (cytosol)
2. Succinyl-CoA:3-oxo-acid CoA-transferase, EC 2.8.3.5
   Succinyl-CoA + Acetoacetate <=> Succinate + Acetoacetyl-CoA  (cytosol)
Subsystem: Synthesis and degradation of ketone bodies

1. GTP 7,8-8,9-dihydrolase, EC 3.5.4.16
   H2O + GTP => Formate + H+ + 7,8-Dihydroneopterin 3'-triphosphate  (cytosol)
Subsystem: superpathway of chorismate metabolism

1. O-Acetyl-L-homoserine acetate-lyase (adding methanethiol), EC 2.5.1.49, 4.2.99.10
   MTTL + O-Acetyl-L-homoserine => Acetate + L-Methionine + H+  (cytosol)
Subsystem: S-methyl-5-thio-alpha-D-ribose 1-phosphate degradation II

1. D-Glucose:D-fructose oxidoreductase, EC 1.1.99.28
   D-Glucose + D-Fructose => Gluconolactone + Sorbitol  (cytosol)
Subsystem: sorbitol biosynthesis II

1. Propanoate:CoA ligase (AMP-forming), EC 6.2.1.17, 6.2.1.1
   ATP + CoA + H+ + Propionate => PPi + AMP + Propionyl-CoA  (cytosol)
Subsystem: beta-alanine biosynthesis II

1. Phosphoenolpyruvate:glycerone phosphotransferase, EC 2.7.1.121
   Phosphoenolpyruvate + Glycerone => Pyruvate + Glycerone-phosphate  (cytosol)
Subsystem: glycerol degradation V

1. Choline sulfate sulfohydrolase, EC 3.1.6.6
   H2O + Choline sulfate => Sulfate + H+ + Choline  (cytosol)
Subsystem: choline-O-sulfate degradation

1. D-Fructose 6-phosphate:D-glyceraldehyde-3-phosphate glycolaldehyde, EC 2.2.1.1
   D-fructose-6-phosphate + Glyceraldehyde3-phosphate <=> D-Xylulose5-phosphate + D-Erythrose4-phosphate  (cytosol)
2. Sedoheptulose 1,7-bisphosphate D-glyceraldehyde-3-phosphate-lyase, EC 4.1.2.13
   Sedoheptulose 1,7-bisphosphate <=> Glycerone-phosphate + D-Erythrose4-phosphate  (cytosol)
Subsystem: Carbon fixation in photosynthetic organisms

1. 3-Fumarylpyruvate acylhydrolase, EC 3.7.1.5
   H2O + 3-Fumarylpyruvate => Pyruvate + H+ + Fumarate  (cytosol)
Subsystem: Tyrosine metabolism

1. Palmitoyl-CoA hydrolase, EC 3.1.2.2, 3.1.2.22
   H2O + Palmitoyl-CoA => CoA + H+ + Palmitate  (cytosol)
Subsystem: Fatty acid elongation

1. D-Arabinose-5-phosphate ketol-isomerase, EC 5.3.1.13
   D-Arabinose5-phosphate <=> D-Ribulose5-phosphate  (cytosol)
Subsystem: superpathway of (Kdo)2-lipid A biosynthesis

1. UDP galactose:undecaprenyl-phosphate galactose phosphotransferase, EC 2.7.8.6
   UDP-galactose + Undecaprenylphosphate <=> UMP + alpha-D-Galactosyl-diphosphoundecaprenol  (cytosol)
Subsystem: succinoglycan biosynthesis

1. D-Gluconate:NAD+ 5-oxidoreductase, EC 1.1.1.69
   NADH + H+ + 5-Dehydrogluconate => NAD + GLCN  (cytosol)
2. D-Gluconate:NADP+ 5-oxidoreductase, EC 1.1.1.69
   NADPH + H+ + 5-Dehydrogluconate => NADP + GLCN  (cytosol)
Subsystem: L-idonate degradation

1. ATP:Sedoheptulose 7-phosphate 1-phosphotransferase, EC 2.7.1.11
   ATP + Sedoheptulose7-phosphate => ADP + Sedoheptulose 1,7-bisphosphate  (cytosol)
Subsystem: sedoheptulose bisphosphate bypass

1. L-Aspartate-4-semialdehyde hydro-lyase (adding pyruvate and, EC 4.2.1.52
   Pyruvate + L-Aspartate4-semialdehyde => 2 H2O + H+ + Dihydrodipicolinate  (cytosol)
Subsystem: L-lysine biosynthesis I

1. Itaconate:CoA ligase (ADP-forming), EC 6.2.1.5
   ATP + CoA + Itaconate <=> ADP + Phosphate + Itaconyl-CoA  (cytosol)
Subsystem: C5-Branched dibasic acid metabolism

1. amygdalin beta-glucosidase, EC 3.2.1.117
   H2O + (R)-Amygdalin => D-Glucose + (R)-Prunasin  (cytosol)
2. (R)-Prunasin beta-D-glucohydrolase, EC 3.2.1.118
   H2O + (R)-Prunasin => D-Glucose + Mandelonitrile  (cytosol)
Subsystem: Cyanoamino acid metabolism

1. D-Glucuronolactone:NAD+ oxidoreductase, EC 1.2.1.3
   2 H2O + NAD + Glucurone => NADH + 3 H+ + D-Glucarate  (cytosol)
Subsystem: Ascorbate and aldarate metabolism

1. 2-Furoate:CoA ligase (AMP-forming), EC 6.2.1.31
   ATP + CoA + H+ + 2-Furoate => PPi + AMP + 2-Furoyl-CoA  (cytosol)
Subsystem: Furfural degradation

1. 4-Nitrophenyl phosphate phosphohydrolase, EC 3.1.3.1, 3.1.3.2, 3.1.3.41
   H2O + 4-Nitrophenyl phosphate => Phosphate + H+ + PNP  (cytosol)
Subsystem: Aminobenzoate degradation

1. Cephalosporin-C acetylhdrolase, EC 3.1.1.41
   H2O + Cephalosporin C => Acetate + H+ + Deacetylcephalosporin C  (cytosol)
Subsystem: Penicillin and cephalosporin biosynthesis

1. 4-Trimethylammoniobutanal:NAD+ 1-oxidoreductase, EC 1.2.1.3, 1.2.1.47
   H2O + NAD + 4-Trimethylammoniobutanal => NADH + 2 H+ + gamma-butyrobetaine  (cytosol)
2. 5,10-Methylenetetrahydrofolate:glycine hydroxymethyltransferase, EC 2.1.2.1, 4.1.2.-
   Glycine + 4-Trimethylammoniobutanal <=> 3-Hydroxy-N6,N6,N6-trimethyl-L-lysine  (cytosol)
Subsystem: Lysine degradation

1. 4-Carboxymuconolactone carboxy-lyase, EC 4.1.1.44
   H+ + 4-Carboxymuconolactone <=> CO2 + 3-oxoadipate-enol-lactone  (cytosol)
Subsystem: Benzoate degradation

1. O3-Acetyl-L-serine acetate-lyase (adding hydrogen sulfide), EC 2.5.1.47
   O-Acetyl-L-serine + Selenide <=> Acetate + H+ + Selenocysteine  (cytosol)
Subsystem: superpathway of seleno-compound metabolism

1. D-threo-2,4-diaminopentanoate:NADP+ oxidoreductase(phosphorylating), EC 1.2.1.12, 1.4.1.12
   H2O + NADP + 2,4-Diaminopentanoate <=> NADPH + NH3 + H+ + 2-Amino-4-oxopentanoate  (cytosol)
Subsystem: D-Arginine and D-ornithine metabolism

1. 3-Ketolactose galactohydrolase, EC 3.2.1.23
   H2O + 3-Ketolactose => beta-D-Glucose + 3-Keto-beta-D-galactose  (cytosol)
Subsystem: lactose degradation II

1. beta-D-Glucosyl-2-coumarinate glucohydrolase, EC 3.2.1.21
   H2O + beta-D-Glucosyl-2-coumarinate => D-Glucose + 2-Coumarinate  (cytosol)
2. S-adenosyl-L-methionine:caffeoyl-CoA 3-O-methyltransferase, EC 2.1.1.104
   S-Adenosyl-L-methionine + 5-Hydroxyferuloyl-CoA <=> S-Adenosyl-homocysteine + H+ + Sinapoyl-CoA  (cytosol)
Subsystem: Phenylpropanoid biosynthesis

1. Chloroacetic acid halidohydrolase, EC 3.8.1.2, 3.8.1.3
   H2O + Chloroacetic acid <=> H+ + Cl- + Glycolate  (cytosol)
Subsystem: Chlorocyclohexane and chlorobenzene degradation

1. UDP-N-acetyl-D-mannosamine:N-acetyl-beta-D-, EC 2.4.1.187
   UDP-N-acetyl-D-mannosamine + Undecaprenyl diphospho N-acetyl-glucosamine <=> UDP + N-Acetyl-beta-D-mannosaminyl-1,4-N-acetyl-D- glucosaminyldiphosphoundecaprenol  (cytosol)
Subsystem: poly(ribitol phosphate) wall teichoic acid biosynthesis I (B. subtilis)

1. FMNH2:NAD+ oxidoreductase, EC 1.5.1.29
   NADH + FMN + H+ => NAD + FMNH2  (cytosol)
2. FMNH2:NADP+ oxidoreductase, EC 1.5.1.29
   NADPH + FMN + H+ => NADP + FMNH2  (cytosol)
Subsystem: Butirosin and neomycin biosynthesis

1. Aldehyde:NAD+ oxidoreductase, EC 1.2.1.3
   H2O + NAD + Perillaldehyde => NADH + 2 H+ + Perillic acid  (cytosol)
Subsystem: Limonene and pinene degradation

1. sedoheptulose-7-phosphate:D-glyceraldehyde-3-phosphate, EC 2.2.1.1
   ribose-5-phosphate + Aminofructose 6-phosphate => Sedoheptulose7-phosphate + Iminoerythrose 4-phosphate  (cytosol)
Subsystem: Biosynthesis of ansamycins

1. rxn04482
   FMN + (S)-4-Hydroxymandelate => FMNH2 + 4-Hydroxybenzoylformate  (cytosol)
Subsystem: Biosynthesis of vancomycin group antibiotics

1. Glutathione: 5-HPETE oxidoreductase, EC 1.11.1.9
   2 GSH + 5(S)-HPETE => H2O + Oxidized glutathione + 5-HETE  (cytosol)
2. Glutathione: 15-HPETE oxidoreductase, EC 1.11.1.9
   2 GSH + 15(S)-HPETE => H2O + Oxidized glutathione + 15(S)-HETE  (cytosol)
Subsystem: Arachidonic acid metabolism

1. rxn04865, EC 1.1.1.271
   GDP-4-dehydro-D-rhamnose <=> GDP-4-keto-6-L-deoxygalactose  (cytosol)
Subsystem: colanic acid building blocks biosynthesis

1. fatty-acid--CoA ligase (tetradecanoate), EC 6.2.1.3
   ATP + CoA + H+ + Myristic acid => PPi + AMP + Myristoyl-CoA  (cytosol)
Subsystem: long-chain fatty acid activation

1. GDPmannose:dolichyl-phosphate O-beta-D-mannosyltransferase, EC 2.4.1.83
   GDP-mannose + Dolichyl phosphate <=> GDP + Dolichyl phosphate D-mannose  (cytosol)
Subsystem: N-Glycan biosynthesis

1. S-(5-deoxy-D-ribos-5-yl)-L-homocysteine homocysteine-lyase, EC 4.4.1.21
   S-Ribosylhomocysteine => Homocysteine + 4-5-dihydroxy-2-3-pentanedione  (cytosol)
Subsystem: S-adenosyl-L-methionine cycle I

1. ATP:1-Phosphatidyl-1D-myo-inositol 4-phosphotransferase, EC 2.7.1.67
   ATP + 1-Phosphatidyl-myo-inositol => ADP + Phosphatidylinositol 4-phosphate  (cytosol)
2. rxn12147, EC 3.7.1.-, 3.7.1.22
   H2O + DKDI => H+ + 5-Deoxy glucuronic acid  (cytosol)
Subsystem: Inositol phosphate metabolism

1. Acetyl-CoA:1-alkyl-sn-glycero-3-phosphate 2-O-acetyltransferase, EC 2.3.1.51
   Acyl-CoA + 1-Alkyl-sn-glycero-3-phosphate => CoA + 2-Acyl-1-alkyl-sn-glycero-3-phosphate  (cytosol)
Subsystem: Ether lipid metabolism

1. N-Acetyl-D-galactosaminyl-(N-acetylneuraminyl)-D-galactosyl-D-, EC 3.2.1.52
   H2O + GM2 => N-Acetyl-D-chondrosamine + GM3  (cytosol)
Subsystem: Glycosphingolipid biosynthesis - ganglio series

1. rxn07456, EC 6.3.5.5
   2 ATP + NH3 + H2CO3 => 2 ADP + Phosphate + H+ + Carbamoylphosphate  (cytosol)
Subsystem: UREA CYCLE

1. D-Ala-D-Ala dipeptidase, EC 3.4.13.22, 3.4.17.14
   H2O + Ala-Ala <=> 2 D-Alanine  (cytosol)
Subsystem: vancomycin resistance I

1. UDP-N-acetylglucosamine:undecaprenylphosphate N-acetylglucosamine -1-phosphate transferase, EC 2.7.8.33
   UDP-N-acetylglucosamine + Undecaprenylphosphate <=> UMP + Undecaprenyl diphospho N-acetyl-glucosamine  (cytosol)
Subsystem: enterobacterial common antigen biosynthesis

1. 2-Oxogluterate dehydrogenase, EC 1.2.4.2, 1.8.1.4, 2.3.1.61
   NAD + CoA + 2-Oxoglutarate => NADH + CO2 + Succinyl-CoA  (cytosol)
Subsystem: superpathway of cytosolic glycolysis (plants), pyruvate dehydrogenase and TCA cycle

1. enoyl-[acyl-carrier-protein] reductase (NADH) (n-C16:0), EC 1.3.1.9
   NADH + H+ + (2E)-Hexadecenoyl-[acp] => NAD + Palmitoyl-ACP  (cytosol)
2. fatty-acyl-ACP hydrolase, EC 3.1.2.14
   H2O + Palmitoyl-ACP => H+ + Palmitate + ACP  (cytosol)
Subsystem: superpathway of fatty acid biosynthesis II (plant)

1. enoyl-[acyl-carrier-protein] reductase (NADPH) (n-C16:0), EC 1.3.1.10
   NADPH + H+ + (2E)-Hexadecenoyl-[acp] => NADP + Palmitoyl-ACP  (cytosol)
Subsystem: palmitate biosynthesis I (animals and fungi)

1. ketol-acid reductoisomerase (2-Acetolactate), EC 1.1.1.86
   NADPH + H+ + 2-Aceto-2-hydroxybutanoate => NADP + 2,3-Dihydroxy-3-methylvalerate  (cytosol)
Subsystem: superpathway of branched chain amino acid biosynthesis

1. Spermidine acetyltransferase, EC 2.3.1.57
   Acetyl-CoA + Spermidine => CoA + H+ + N1-Acetylspermidine  (cytosol)
Subsystem: spermine and spermidine degradation I

1. stearoyl-glycerol-3-phosphate O-acyltransferase, EC 2.3.1.15
   Glycerol-3-phosphate + strcoa => CoA + 1-octadecanoyl-sn-glycerol 3-phosphate  (cytosol)
Subsystem: superpathway of phospholipid biosynthesis I (bacteria)

1. 1,5-anhydro-D-mannitol:NADP+ oxidoreductase, EC 1.1.1.292
   NADPH + H+ + 1,5-Anhydro-D-fructose => NADP + 1,5-Anhydro-D-mannitol  (cytosol)
Subsystem: 1,5-anhydrofructose degradation

1. aldophosphamide:glutathione R-transferase, EC 2.5.1.18
   GSH + Aldophosphamide <=> H2O + 4-Glutathionyl cyclophosphamide  (cytosol)
Subsystem: Drug metabolism - cytochrome P450

1. Glutathione S-transferase, EC 2.5.1.18
   GSH + R-CN <=> H+ + HCN + R-S-Glutathione  (cytosol)
Subsystem: Fluorobenzoate degradation

1. protein N6-(octanoyl)lysine:sulfur sulfurtransferase, EC 2.8.1.8
   2 S-Adenosyl-L-methionine + 2 S + Protein N6-(octanoyl)lysine => 2 L-Methionine + 2 5'-Deoxyadenosine + Protein N6-(lipoyl)lysine  (cytosol)
Subsystem: Lipoic acid metabolism

1. ATP synthase (four protons for one ATP) (periplasm), EC 3.6.3.14, 7.1.2.2
   ADP [cytosol] + Phosphate [cytosol] + 4 H+ [extracellularC] => H2O [cytosol] + ATP [cytosol] + 3 H+ [cytosol]
Subsystem: ATP biosynthesis

1. 4-Methyl-2-oxopentanoate:NAD+ oxidoreductase, EC 1.2.1.25
   ADP + Phosphate + Isovaleryl-CoA => ATP + CoA + Isovaleric acid  (cytosol)
Subsystem: L-leucine degradation I